AGORA2 Escherichia coli B093: Butanoate metabolism
Organism: Escherichia coli B093
9 reactions and 9 genes.

1. 2-hydroxyglutarate dehydrogenase, EC 1.1.99.2
   2-Oxoglutarate + H+ + NADH <-> 2-hydroxyglutarate + NAD+  (cytosol)
   Genes: WP_001361319.1

2. (S)-3-Hydroxybutanoyl-coa[c] 3-epimerase, EC 5.1.2.3
   (S)-3-hydroxybutanoyl-CoA(4-) <-> (R)-3-hydroxybutanoyl-CoA(4-)  (cytosol)
   Genes: ESNG_RS05500 or ESNG_RS05500

3. Acetyl-CoA:acetoacetyl-CoA transferase, reversible, EC 2.8.3.8
   Acetoacetyl-CoA + Acetate <-> Acetoacetate + Acetyl-CoA  (cytosol)
   Genes: (ESNG_RS10305 or ESNG_RS15550) and (ESNG_RS15550 or ESNG_RS10310)

4. Acetyl-CoA:butyrate-CoA transferase, reversible, EC 2.8.3.8
   Acetate + Butanoyl-CoA <-> Acetyl-CoA + Butyrate  (cytosol)
   Genes: (ESNG_RS10310 or ESNG_RS15550) and (ESNG_RS10305 or ESNG_RS15550)

5. glutaryl-CoA dehydrogenase, EC 1.3.8.6
   FAD + glutaryl-CoA(5-) + H+ -> crotonoyl-CoA(4-) + CO2 + FADH2  (cytosol)

6. acyl-CoA dehydrogenase (butanoyl-CoA), EC 1.3.8.1
   crotonoyl-CoA(4-) + H+ + NADH <-> Butanoyl-CoA + NAD+  (cytosol)
   Genes: ESNG_RS02080

7. malate decarboxylating oxidoreductase (decarboxylating), EC 1.1.1.83
   D-Malate + NAD+ -> CO2 + NADH + Pyruvate  (cytosol)
   Genes: ESNG_RS16060 and ESNG_RS16060

8. succinate-semialdehyde dehydrogenase (NAD), reversible, EC 1.2.1.16, 1.2.1.24
   H2O + NAD+ + Succinic semialdehyde <-> 2 H+ + NADH + Succinate  (cytosol)
   Genes: ESNG_RS03475

9. succinate-semialdehyde dehydrogenase (NADP), reversible, EC 1.2.1.16
   H2O + NADP+ + Succinic semialdehyde <-> 2 H+ + NADPH + Succinate  (cytosol)
   Genes: ESNG_RS20285

Genes: WP_001361319.1, ESNG_RS05500, ESNG_RS10305, ESNG_RS15550, ESNG_RS10310, ESNG_RS02080, ESNG_RS16060, ESNG_RS03475, ESNG_RS20285